Cardiolipin Biosynthesis CL(i-12:0/a-13:0/i-12:0/i-18:0) (SMP0049566, PW050474)

Organism: Homo sapiens
Category: Disease

Description
Cardiolipin (CL) is an important component of the inner mitochondrial membrane where it constitutes about 20% of the total lipid composition. It is essential for the optimal function of numerous enzymes that are involved in mitochondrial energy metabolism. (Wikipedia) Cardiolipin biosynthesis occurs mainly in the mitochondria, but there also exists an alternative synthesis route for CDP-diacylglycerol that takes place in the endoplasmic reticulum. This second route may supplement this pathway. All membrane-localized enzymes are coloured dark green in the image. First, dihydroxyacetone phosphate (or glycerone phosphate) from glycolysis is used by the cytosolic enzyme glycerol-3-phosphate dehydrogenase [NAD(+)] to synthesize sn-glycerol 3-phosphate. Second, the mitochondrial outer membrane enzyme glycerol-3-phosphate acyltransferase esterifies an acyl-group to the sn-1 position of sn-glycerol 3-phosphate to form 1-acyl-sn-glycerol 3-phosphate (lysophosphatidic acid or LPA). Third, the enzyme 1-acyl-sn-glycerol-3-phosphate acyltransferase converts LPA into phosphatidic acid (PA or 1,2-diacyl-sn-glycerol 3-phosphate) by esterifying an acyl-group to the sn-2 position of the glycerol backbone. PA is then transferred to the inner mitochondrial membrane to continue cardiolipin synthesis. Fourth, magnesium-dependent phosphatidate cytidylyltransferase catalyzes the conversion of PA into CDP-diacylglycerol. Fifth, CDP-diacylglycerol--glycerol-3-phosphate 3-phosphatidyltransferase synthesizes phosphatidylglycerophosphate (PGP). Sixth, phosphatidylglycerophosphatase and protein-tyrosine phosphatase dephosphorylates PGP to form phosphatidylglycerol (PG). Last, cardiolipin synthase catalyzes the synthesis of cardiolipin by transferring a phosphatidyl group from a second CDP-diacylglycerol to PG. It requires a divalent metal cation cofactor. Newly synthesized cardiolipins undergo remodeling, a process carried out by the enzyme tafazzin. A mutated tafazzin gene disrupts this post-synthetic remodeling and causes Barth syndrome (BTHS), an X-linked human disease (PMID: 16973164). BTHS patients seem to lack acyl specificity and consequently, many potential cardiolipin species can exist (PMID: 16226238).

Reactions
1. NADH + Dihydroxyacetone phosphate + Hydrogen Ion => NAD + Glycerol 3-phosphate; catalyst: Glycerol-3-phosphate dehydrogenase [NAD(+)], cytoplasmic (GPD1)
2. Isododecanoyl-CoA + Glycerol 3-phosphate => Coenzyme A + LPA(i-12:0/0:0); catalyst: Glycerol-3-phosphate acyltransferase 1, mitochondrial (GPAM)
3. LPA(i-12:0/0:0) + Anteisotridecanoyl-CoA => Coenzyme A + PA(i-12:0/a-13:0); catalyst: 1-acyl-sn-glycerol-3-phosphate acyltransferase epsilon (AGPAT5)
4. Cytidine triphosphate + PA(i-12:0/a-13:0) => CDP-DG(i-12:0/a-13:0) + Pyrophosphate; catalyst: Phosphatidate cytidylyltransferase 2 (CDS2); EC 2.7.7.41
5. CDP-DG(i-12:0/a-13:0) + Glycerol 3-phosphate => Cytidine monophosphate + PGP(i-12:0/a-13:0); catalyst: CDP-diacylglycerol--glycerol-3-phosphate 3-phosphatidyltransferase, mitochondrial (PGS1); EC 2.7.8.5
6. Water + PGP(i-12:0/a-13:0) => PG(i-12:0/a-13:0) + Phosphate; catalyst: Phosphatidylglycerophosphatase and protein-tyrosine phosphatase 1 (PTPMT1)
7. CDP-DG(i-12:0/i-18:0) + PG(i-12:0/a-13:0) => Cytidine monophosphate + CL(i-12:0/a-13:0/i-12:0/i-18:0); catalyst: Cardiolipin synthase (CRLS1)

Linked pathways
Glycolysis via Dihydroxyacetone phosphate

Proteins
Phosphatidate cytidylyltransferase 2 (CDS2, O95674); Cardiolipin synthase (CRLS1, Q9UJA2); CDP-diacylglycerol--glycerol-3-phosphate 3-phosphatidyltransferase, mitochondrial (PGS1, Q32NB8); Glycerol-3-phosphate acyltransferase 1, mitochondrial (GPAM, Q9HCL2); Glycerol-3-phosphate dehydrogenase [NAD(+)], cytoplasmic (GPD1, P21695); Phosphatidylglycerophosphatase and protein-tyrosine phosphatase 1 (PTPMT1, Q8WUK0); 1-acyl-sn-glycerol-3-phosphate acyltransferase epsilon (AGPAT5, Q9NUQ2)

Metabolites
Anteisotridecanoyl-CoA; CDP-DG(i-12:0/a-13:0); CDP-DG(i-12:0/i-18:0); CL(i-12:0/a-13:0/i-12:0/i-18:0); Coenzyme A; Cytidine monophosphate; Cytidine triphosphate; Dihydroxyacetone phosphate; Glycerol 3-phosphate; Hydrogen Ion; Isododecanoyl-CoA; LPA(i-12:0/0:0); NAD; NADH; PA(i-12:0/a-13:0); PG(i-12:0/a-13:0); PGP(i-12:0/a-13:0); Phosphate; Pyrophosphate; Water

References
PMID 16678169, PMID 21173190, PMID 22409430, PMID 18238778, PMID 16460752, PMID 24549054, PMID 7772607, PMID 14702039, PMID 17974005